Path2Models BMID000000142352: Porphyrin and chlorophyll metabolism
Organism: Pseudomonas sp. UW4
47 reactions and 40 genes.
The model assigns no subsystems; reactions are grouped by the KEGG pathway of their KEGG reaction, so a group may be only a fragment of its pathway. Arrows are two-way because the pipeline did not curate directions.

- H2O + heme b + Farnesyl diphosphate <-> diphosphate(3-) + ferroheme o in the intracellular. protoheme IX farnesyltransferase (EC 2.5.1.-), encoded by PputUW4_00057 or PputUW4_00855.
- ferroheme o <-> heme a in the intracellular. R07412, encoded by PputUW4_00056.
- ATP + L-glutamate + tRNA(Glu) <-> diphosphate(3-) + AMP + L-glutamyl-tRNA(Glu) in the intracellular. L-glutamate:tRNA(Glu) ligase (AMP-forming) (EC 6.1.1.17, 6.1.1.24), encoded by PputUW4_03465.
- H(+) + NADPH + L-glutamyl-tRNA(Glu) <-> (S)-4-amino-5-oxopentanoic acid zwitterion + NADP(+) + tRNA(Glu) in the intracellular. L-glutamate-semialdehyde: NADP+ oxidoreductase(L-glutamyl-tRNA(Glu)-forming) (EC 1.2.1.70), encoded by PputUW4_04578.
- 5-aminolevulinate <-> (S)-4-amino-5-oxopentanoic acid zwitterion in the intracellular. (S)-4-Amino-5-oxopentanoate 4,5-aminomutase (EC 5.4.3.8), encoded by PputUW4_04760.
- H(+) + cobalt-precorrin-6A + NADPH <-> NADP(+) + cobalt-dihydro-precorrin 6 in the intracellular. R05812 (EC 1.3.1.54), encoded by PputUW4_00534.
- H(+) + H(+) + precorrin-6A + NADPH <-> NADP(+) + precorrin-6B in the intracellular. precorrin-6Y:NADP+ oxidoreductase (EC 1.3.1.54), encoded by PputUW4_00534.
- 2 H(+) + CO(2) + precorrin-8X(7-) + 2 S-adenosyl-L-homocysteine <-> 2 S-adenosyl-L-methionine + precorrin-6B in the intracellular. S-Adenosyl-L-methionine:1-precorrin-6Y C5,15-methyltransferase (C-12-decarboxylating) (EC 2.1.1.132), encoded by PputUW4_00536.
- 2 CO(2) + 2 5'-deoxyadenosine + protoporphyrinogen(2-) + 2 L-methionine zwitterion <-> 2 S-adenosyl-L-methionine + coproporphyrinogen III(4-) in the intracellular. coproporphyrinogen-III:S-adenosyl-L-methionine oxidoreductase(decarboxylating) (EC 1.3.99.22), encoded by PputUW4_03571 or PputUW4_05124 or PputUW4_00021.
- H(+) + 2 S-adenosyl-L-homocysteine + dihydrosirohydrochlorin <-> 2 S-adenosyl-L-methionine + uroporphyrinogen III(8-) in the intracellular. S-adenosyl-L-methionine:uroporphyrin-III C-methyltransferase (EC 2.1.1.107), encoded by PputUW4_01835 or PputUW4_03645 or PputUW4_05273.
- H(+) + S-adenosyl-L-homocysteine + cobalt-factor III <-> S-adenosyl-L-methionine + cobalt-sirohydrochlorin in the intracellular. S-adenosyl-L-methionine:cobalt-factor-II C20-methyltransferase (EC 2.1.1.151), encoded by PputUW4_00540.
- S-adenosyl-L-homocysteine + cobalt-precorrin 4 <-> S-adenosyl-L-methionine + cobalt-precorrin 3 in the intracellular. R05809 (EC 2.1.1.131), encoded by PputUW4_00541.
- H(+) + S-adenosyl-L-homocysteine + cobalt-precorrin 5 <-> S-adenosyl-L-methionine + cobalt-precorrin 4 in the intracellular. cobalt-precorrin-4 methyltransferase (EC 2.1.1.133), encoded by PputUW4_02357.
- H(+) + precorrin-3A(7-) + S-adenosyl-L-homocysteine <-> S-adenosyl-L-methionine + dihydrosirohydrochlorin in the intracellular. S-adenosyl-L-methionine:precorrin-4 C20-methyltransferase (EC 2.1.1.130), encoded by PputUW4_00540.
- 2 H(+) + precorrin-4(8-) + S-adenosyl-L-homocysteine <-> precorrin-3B(7-) + S-adenosyl-L-methionine in the intracellular. S-adenosyl-L-methionine:precorrin-3B C17-methyltransferase (EC 2.1.1.131), encoded by PputUW4_00541.
- H(+) + precorrin-5(8-) + S-adenosyl-L-homocysteine <-> precorrin-4(8-) + S-adenosyl-L-methionine in the intracellular. S-adenosyl-L-methionine:precorrin-4 C11 methyltransferase (EC 2.1.1.133), encoded by PputUW4_02357.
- 2 H(+) + precorrin-6A + S-adenosyl-L-homocysteine + acetate <-> precorrin-5(8-) + S-adenosyl-L-methionine + H2O in the intracellular. R05219 (EC 2.1.1.152), encoded by PputUW4_03212.
- 2 H(+) + S-adenosyl-L-homocysteine + cobalt-precorrin-6A <-> S-adenosyl-L-methionine + Cobalt-precorrin 5B in the intracellular. S-adenosyl-L-methionine:cobalt-precorrin-5B (C1)-methyltransferase (EC 2.1.1.195), encoded by PputUW4_00535.
- H(+) + acetaldehyde + Cobalt-precorrin 5B <-> 2 H(+) + H2O + cobalt-precorrin 5 in the intracellular. cobalt-precorrin 5A acylhydrolase (EC 3.7.1.12), encoded by PputUW4_00541 or PputUW4_02358.
- H(+) + NADH(2-) + precorrin-3A(7-) + dioxygen <-> precorrin-3B(7-) + H2O + NAD(+) in the intracellular. precorrin-3A,NADH:oxygen oxidoreductase (20-hydroxylating) (EC 1.14.13.83), encoded by PputUW4_00538.
- H(+) + NADH(2-) + sirohydrochlorin <-> NAD(+) + dihydrosirohydrochlorin in the intracellular. S-Adenosyl-L-methionine:uroporphyrin-III C-methyltransferase (EC 1.3.1.76, 2.1.1.107), encoded by PputUW4_01835.
- 4 H(+) + uroporphyrinogen III(8-) <-> 4 CO(2) + coproporphyrinogen III(4-) in the intracellular. Uroporphyrinogen-III carboxy-lyase (EC 4.1.1.37), encoded by PputUW4_00354.
- 2 H(+) + dioxygen + coproporphyrinogen III(4-) <-> 2 CO(2) + 2 H2O + protoporphyrinogen(2-) in the intracellular. Coproporphyrinogen:oxygen oxidoreductase(decarboxylating) (EC 1.3.3.3), encoded by PputUW4_00021 or PputUW4_03571 or PputUW4_05124.
- 4 H(+) + uroporphyrinogen I <-> 4 CO(2) + coproporphyrinogen I in the intracellular. Uroporphyrinogen I carboxy-lyase (EC 4.1.1.37), encoded by PputUW4_00354.
- H2O + uroporphyrinogen III(8-) <-> preuroporphyrinogen(8-) in the intracellular. Hydroxymethylbilane hydro-lyase(cyclizing) (EC 4.2.1.75), encoded by PputUW4_05274.
- H2O + 4 porphobilinogen(1-) <-> 4 NH4(+) + preuroporphyrinogen(8-) in the intracellular. porphobilinogen:(4-[2-carboxyethyl]-3-[carboxymethyl]pyrrol-2-yl)methyltransferase (hydrolysing) (EC 2.5.1.61, 4.2.1.24, 4.3.1.8), encoded by PputUW4_05275.
- H(+) + GTP + adenosylcobinamide phosphate(1-) <-> diphosphate(3-) + adenosylcobinamide-GDP in the intracellular. R05222 (EC 2.7.7.62), encoded by PputUW4_03769.
- H(+) + GMP(3-) + adenosylcobalamin <-> adenosylcobinamide-GDP + alpha-ribazole in the intracellular. R05223 (EC 2.7.8.26), encoded by PputUW4_03766.
- alpha-ribazole + phosphate <-> alpha-ribazole 5'-phosphate(2-) + H2O in the intracellular. R04594 (EC 3.1.3.73), encoded by PputUW4_03767.
- H(+) + alpha-ribazole 5'-phosphate(2-) + nicotinate <-> 5,6-dimethylbenzimidazole + nicotinate beta-D-ribonucleotide in the intracellular. Nicotinate-nucleotide:dimethylbenzimidazole phospho-D-ribosyltransferase (EC 2.4.2.21), encoded by PputUW4_03768.
- 2 H(+) + heme b <-> Fe(2+) + Protoporphyrin in the intracellular. protoheme ferro-lyase (protoporphyrin-forming) (EC 4.99.1.1), encoded by PputUW4_04565.
- H(+) + 2 H(+) + siroheme <-> Fe(2+) + sirohydrochlorin in the intracellular. S-Adenosyl-L-methionine:uroporphyrin-III C-methyltransferase (EC 4.99.1.4), encoded by PputUW4_01835.
- H2O + ATP + Mg(2+) + Protoporphyrin <-> 3 H(+) + ADP + phosphate + Mg-protoporphyrin in the intracellular. Magnesium-protoporphyrin IX chelatase (EC 6.6.1.1), encoded by PputUW4_02363.
- H(+) + 2 H2O + porphobilinogen(1-) <-> 2 5-aminolevulinate in the intracellular. 5-aminolevulinate hydro-lyase (adding 5-aminolevulinate and cyclizing; porphobilinogen-forming) (EC 4.2.1.24), encoded by PputUW4_01623 or PputUW4_05258.
- H(+) + precorrin-8X(7-) <-> hydrogenobyrinate in the intracellular. Precorrin 8X 11,12-methylmutase (EC 5.4.1.2), encoded by PputUW4_00539.
- 2 H2O + 2 ATP + 2 L-glutamine zwitterion + hydrogenobyrinate <-> 2 H(+) + 2 ADP + 2 L-glutamate + 2 phosphate + hydrogenobyrinate a,c-diamide in the intracellular. R05224 (EC 6.3.5.9), encoded by PputUW4_03774.
- 2 H(+) + 2 ADP + 2 L-glutamate + 2 phosphate + cob(II)yrinic acid a,c diamide(4-) <-> cob(II)yrinate(6-) + 2 H2O + 2 ATP + 2 L-glutamine zwitterion in the intracellular. cobyrinate:L-glutamine amido-ligase (ADP-forming) (EC 6.3.5.11), encoded by PputUW4_03774.
- cob(II)yrinate(6-) <-> cobalt-precorrin-8X in the intracellular. R05814 (EC 5.4.1.2), encoded by PputUW4_00539.
- 4 H(+) + 4 ADP + adenosylcobyrate + 4 L-glutamate + 4 phosphate <-> adenosylcob(III)yrinate a,c-diamide + 4 H2O + 4 ATP + 4 L-glutamine zwitterion in the intracellular. R05225 (EC 6.3.5.10), encoded by PputUW4_03770.
- H(+) + ATP + Cob(I)yrinate a,c diamide <-> adenosylcob(III)yrinate a,c-diamide + triphosphate(4-) in the intracellular. ATP:cob(I)yrinic acid-a,c-diamide Cobeta-adenosyltransferase (EC 2.5.1.17), encoded by PputUW4_03775 or PputUW4_04312.
- H(+) + cob(I)inamide + ATP <-> triphosphate(4-) + adenosylcobinamide in the intracellular. ATP:cobinamide Cobeta-adenosyltransferase (EC 2.5.1.17), encoded by PputUW4_03775 or PputUW4_04312.
- H(+) + ADP + adenosylcobinamide phosphate(1-) <-> ATP + adenosylcobinamide in the intracellular. R05221 (EC 2.7.1.156), encoded by PputUW4_03769.
- H(+) + GTP + adenosylcobinamide <-> H(+) + GDP(2-) + adenosylcobinamide phosphate(1-) in the intracellular. R06558 (EC 2.7.1.156), encoded by PputUW4_03769.
- H(+) + ADP + adenosylcobinamide phosphate(1-) + phosphate <-> (R)-1-ammoniopropan-2-yl phosphate(1-) + ATP + adenosylcobyrate in the intracellular. adenosylcobyric acid:(R)-1-aminopropan-2-yl phosphate ligase (EC 6.3.1.10), encoded by PputUW4_03771 or PputUW4_03772.
- H(+) + adenosylcobinamide + ADP + phosphate <-> (2R)-2-hydroxypropylammonium + ATP + adenosylcobyrate in the intracellular. adenosylcobyric acid:(R)-1-aminopropan-2-ol ligase (ADP-forming) (EC 6.3.1.10), encoded by PputUW4_03771 or PputUW4_03772.
- H2O + adenosylcobinamide <-> (2R)-2-hydroxypropylammonium + adenosylcobyrate in the intracellular. adenosylcobinamide amidohydrolase (EC 3.5.1.90), encoded by PputUW4_03771 or PputUW4_03772.
- H2O + ATP + Co(2+) + hydrogenobyrinate a,c-diamide <-> 3 H(+) + ADP + phosphate + cob(II)yrinic acid a,c diamide(4-) in the intracellular. hydrogenobyrinic-acid-a,c-diamide:cobalt cobalt-ligase (ADP-forming) (EC 6.6.1.2), encoded by PputUW4_02362.